Exchange and demand reactions in Limosilactobacillus fermentum
Subsystem of Lactobacillus fermentum strain BFE 6620 (Tjmoutinho/Lactobacillus), a genome-scale metabolic model of Limosilactobacillus fermentum. It holds 74 reactions.

Boundary reactions, extracellular, both ways: H+; L-methionine R-oxide; Pb; Glycine; Salicin; Cd2+; GLUM; D-Fructose; H2O; L-Glutamate; Na+; Cu2+; Glycerol-3-phosphate; D-Mannitol; GLCN; NH3; L-Arginine; Ornithine; Fe2+; Maltose; Nicotinamide ribonucleotide; Phosphate; L-Methionine; Zn2+; Sucrose; Dulcose; D-Serine; L-Serine; D-Methionine; N-Acetyl-D-glucosamine; Ursin; XAN; Riboflavin; Sorbitol; D-Alanine; Mg; L-Malate; D-Mannose; L-Lysine; fe3; Mn2+; Co2+; L-Methionine S-oxide; 2-Oxoglutarate; Hg2+; D-Glucose; TRHL; HYXN; BIOT; O2; Uracil; L-Glutamine; K+; Thiamin; CELB; CO2; H2S2O3; CoA; L-Tryptophan; Cl-; Ala-Leu; Oxidized glutathione; L-Tyrosine; L-Phenylalanine; Heme; Spermidine; L-Isoleucine; L-Leucine; Sulfate; Folate; ocdca; Ca2+; Menaquinone 7.

Boundary reactions, cytosol, both ways: Biomass.